AGORA2 Escherichia coli KTE73: Glyoxylate and dicarboxylate metabolism
Organism: Escherichia coli KTE73
20 reactions and 41 genes.

- 2-Hydroxy-3-oxoadipate + CO2 <-> 2-Oxoglutarate + glyoxylate + H+ in the cytosol. 2-Hydroxy-3-oxoadipate glyoxylate-lyase (carboxylating), encoded by A1UI_RS03400 or WP_001543978.1.
- 2 glyoxylate + H+ -> 2-Hydroxy-3-oxopropanoate + CO2 in the cytosol. glyoxalate carboligase (EC 4.1.1.47), encoded by WP_001096881.1 or A1UI_RS12240.
- 3-hydroxypyruvate <-> 2-Hydroxy-3-oxopropanoate in the cytosol. hydroxypyruvate isomerase (EC 5.3.1.22), encoded by WP_001514995.1 or WP_001136934.1 or A1UI_RS01160 or A1UI_RS12235.
- 2-Hydroxy-3-oxopropanoate + H+ + NADH -> D-glycerate + NAD+ in the cytosol. tartronate semialdehyde reductase irreversible, encoded by (A1UI_RS21765 or WP_001303675.1 or WP_000765839.1 or A1UI_RS12230) or (A1UI_RS12230 or WP_000765839.1 or WP_001303675.1 or A1UI_RS21765).
- ATP + D-glycerate -> D-Glycerate 2-phosphate + ADP + H+ in the cytosol. Glycerate Kinase (EC 2.7.1.165, 2.7.1.31), encoded by A1UI_RS06450 or A1UI_RS02775.
- 2-Hydroxy-3-oxopropanoate + H+ + NADPH <-> D-glycerate + NADP+ in the cytosol. tartronate semialdehyde reductase, NADP (EC 1.1.1.60), encoded by (WP_000765839.1 or A1UI_RS12230 or A1UI_RS21765 or WP_001303675.1) or (A1UI_RS12230 or WP_000765839.1 or WP_001303675.1 or A1UI_RS21765).
- glyoxylate + H2O + NAD+ -> 2 H+ + NADH + oxalate(2-) in the cytosol. Glyoxylate Oxidase, encoded by WP_000115944.1 or WP_000183978.1 or WP_001075690.1 or WP_000153502.1.
- CoA + H+ + L-malate <-> Acetyl-CoA + glyoxylate + H2O in the cytosol. Glyoxylate synthase, reversible (EC 2.3.3.9), encoded by 1182680.3.3284_45.peg or 1182680.3.4376_44.peg.
- Formate + NAD+ -> CO2 + NADH in the cytosol. Formate Dehydrogenase (EC 1.2.1.2), encoded by A1UI_RS07430 or A1UI_RS07440 or A1UI_RS07435 or (A1UI_RS17880 or A1UI_RS17875) or A1UI_RS17890 or A1UI_RS17885 or A1UI_RS07310 or A1UI_RS17870.
- glycolaldehyde + H2O + NAD+ <-> glycolate + 2 H+ + NADH in the cytosol. Glycolaldehyde dehydrogenase (EC 1.2.1.21), encoded by A1UI_RS07710.
- glycolate + O2 -> glyoxylate + Hydrogen peroxide in the cytosol. Glycolate oxidase (EC 1.1.3.15), encoded by WP_000026117.1 or (unknown gene and A1UI_RS22485).
- glycolate + Ubiquinone-8 -> glyoxylate + Ubiquinol-8 in the cytosol. Glycolate oxidase (EC 1.1.3.15), encoded by A1UI_RS22495 and A1UI_RS22485 and A1UI_RS22490.
- glycolate + Menaquinone 8 -> glyoxylate + Menaquinol 8 in the cytosol. Glycolate oxidase (EC 1.1.3.15), encoded by A1UI_RS22485 and A1UI_RS22495 and A1UI_RS22490.
- 2-Demethylmenaquinone 8 + glycolate -> 2-Demethylmenaquinol 8 + glyoxylate in the cytosol. Glycolate oxidase (EC 1.1.3.15), encoded by A1UI_RS22490 and A1UI_RS22495 and A1UI_RS22485.
- H+ + (S)-lactaldehyde + NADH <-> (S)-propane-1,2-diol + NAD+ in the cytosol. lacaldehyde reductase (S-propane-1,2-diol forming) (EC 1.1.1.77), encoded by (WP_000013588.1 or A1UI_RS00865) or (A1UI_RS00865 or WP_000013588.1).
- 2-phosphonatoglycolate(3-) + H2O -> glycolate + phosphate in the cytosol. Phosphoglycolate Phosphatase (EC 3.1.3.18), encoded by WP_000032691.1 or A1UI_RS20520.
- H+ + L-tartrate -> CO2 + D-glycerate in the cytosol. (R,R)-tartrate carboxy-lyase (D-glycerate-forming), irreversible, encoded by A1UI_RS05645 and A1UI_RS05645.
- L-tartrate -> H2O + Oxaloacetate in the cytosol. L(+)-tartrate dehydratase (EC 4.2.1.32), encoded by A1UI_RS22085 or A1UI_RS22090.
- NAD+ + L-tartrate <-> H+ + NADH + Oxaloglycolate in the cytosol. tartrate dehydrogenase (EC 1.1.1.93), encoded by (A1UI_RS05645 and A1UI_RS05645) or A1UI_RS05645.
- NAD+ + meso-Tartrate <-> H+ + NADH + Oxaloglycolate in the cytosol. meso-Tartaric acid:NAD+ oxidoreductase (EC 1.1.1.93), encoded by (A1UI_RS05645 and A1UI_RS05645) or A1UI_RS05645.